One subsystem of Lactobacillus plantarum strain RI-393 (Tjmoutinho/Lactobacillus), a genome-scale metabolic model of Lactiplantibacillus plantarum: 5 reactions and 4 genes.
The model file names no subsystems; reactions are grouped by the subsystem or pathway that their identifiers have in BiGG, VMH, KEGG or MetaCyc, so a group may be only a fragment of its pathway.

1. beta-D-Galactosyl-1,4-beta-D-glucosylceramide galactohydrolase, EC 3.2.1.23
   H2O + LacCer <=> Galactose + Glucocerebroside  (cytosol)
   Genes: 1590_._620_._peg_._847

2. beta-D-Galactosyl-1,4-beta-D-glucosylceramide galactohydrolase, EC 3.2.1.23
   H2O + LacCer <=> beta D-Galactose + Glucocerebroside  (cytosol)
   Genes: 1590_._620_._peg_._847

3. Sphingomyelin cholinephosphohydrolase, EC 3.1.4.12
   H2O + Sphingomyelin <=> H+ + Ceramide + Phosphocholine  (cytosol)
   Genes: 1590_._620_._peg_._1062

4. Acylneuraminyl hydrolase, EC 3.2.1.18
   Neu5Ac + Cerebroside <=> H2O + GM4  (cytosol)
   Genes: 1590_._620_._peg_._92

5. CDPcholine:sphingosine cholinephosphotransferase, EC 2.7.8.10
   CDPcholine + Sphingoid <=> CMP + H+ + Sphingosyl-phosphocholine  (cytosol)
   Genes: 1590_._620_._peg_._2191

Subsystem: Sphingolipid metabolism